1261068.4 (emmamglass/Gardnerella_Pangenome): Purine metabolism
Organism: Gardnerella vaginalis JCP8151B
65 reactions and 66 genes.
The model file names no subsystems; reactions are grouped by the subsystem or pathway that their identifiers have in BiGG, VMH, KEGG or MetaCyc, so a group may be only a fragment of its pathway.
Identifiers like gvh:HMPREF9231_0826 are KEGG genes, often of other species, which seem to stand in for this genome's matching genes.

1. Deoxyadenosine 5'-Triphosphate:Dna Deoxynucleotidyltransferase (Dna-Directed) (rxn05816_c), EC 2.7.7.7
   PPi => dATP  (cytosol)
   Genes: gvh:HMPREF9231_0826 or gvh:HMPREF9231_0002 or gvh:HMPREF9231_0991 or lsj:LSJ_0813c or sti:Sthe_0940 or stek:AXG53_12625 or gvg:HMPREF0421_21184 or sphd:HY78_02190 or gvg:HMPREF0421_20044 or hho:HydHO_0530 or gvg:HMPREF0421_20519

2. dATP:pyruvate 2-O-phosphotransferase (rxn35439_c), EC 2.7.1.40
   Phosphoenolpyruvate + H+ + dADP <=> Pyruvate + dATP  (cytosol)
   Genes: gvg:HMPREF0421_20976

3. GTP:pyruvate 2-O-phosphotransferase (rxn35442_c), EC 2.7.1.40
   GDP + Phosphoenolpyruvate + H+ <=> Pyruvate + GTP  (cytosol)
   Genes: gvg:HMPREF0421_20976

4. dATP:pyruvate O2-phosphotransferase (rxn35430_c), EC 2.7.1.40
   Phosphoenolpyruvate + H+ + dGDP <=> Pyruvate + dGTP  (cytosol)
   Genes: gvg:HMPREF0421_20976

5. dGTP triphosphohydrolase (rxn01352_c), EC 3.1.5.1
   H2O + dGTP <=> Deoxyguanosine + Triphosphate + H+  (cytosol)
   Genes: gvg:HMPREF0421_20910

6. 2'-Deoxyguanosine 5'-triphosphate diphosphohydrolase (rxn32974_c), EC 3.6.1.-, 3.6.1.19
   H2O + dGTP => dGMP + PPi + 2 H+  (cytosol)
   Genes: cst:CLOST_0588 or gvh:HMPREF9231_1158

7. Dgmp Phosphotransferase (rxn32939_c), EC 2.7.4.12, 2.7.4.8
   ATP + H+ + dGMP <=> ADP + dGDP  (cytosol)
   Genes: gvg:HMPREF0421_20760

8. 2'-Deoxyguanosine 5'-diphosphate:oxidized-thioredoxin (rxn30429_c), EC 1.17.4.1
   GDP + trdrd <=> dGDP + H2O + trdox  (cytosol)
   Genes: gvg:HMPREF0421_21332 or gvg:HMPREF0421_21333 or mev:Metev_0772 or jpo:G7058_09485

9. 2'-Deoxyadenosine 5'-diphosphate:oxidized-thioredoxin (rxn30428_c), EC 1.17.4.1
   ADP + trdrd <=> dADP + H2O + trdox  (cytosol)
   Genes: gvg:HMPREF0421_21332 or gvg:HMPREF0421_21333 or mev:Metev_0772 or jpo:G7058_09485

10. Atp:Damp Phosphotransferase (rxn32473_c), EC 2.7.4.11, 2.7.4.3
   dAMP + ATP + H+ <=> ADP + dADP  (cytosol)
   Genes: gvg:HMPREF0421_21262

11. 2'-Deoxyguanosine 5'-monophosphate phosphohydrolase (rxn32378_c), EC 3.1.3.5
   H2O + dGMP => Phosphate + Deoxyguanosine  (cytosol)
   Genes: bih:BIP78_1623

12. Deoxyguanosine 5'-Triphosphate:Dna Deoxynucleotidyltransferase (Dna-Directed) (rxn05817_c), EC 2.7.7.7
   PPi => dGTP  (cytosol)
   Genes: gvh:HMPREF9231_0826 or gvh:HMPREF9231_0002 or gvh:HMPREF9231_0991 or lsj:LSJ_0813c or sti:Sthe_0940 or stek:AXG53_12625 or gvg:HMPREF0421_21184 or sphd:HY78_02190 or gvg:HMPREF0421_20044 or hho:HydHO_0530 or gvg:HMPREF0421_20519

13. AMP polynucleotidylexotransferase (rxn38266_c), EC 2.7.7.19, 2.7.7.48, 2.7.7.6
   PPi => ATP  (cytosol)
   Genes: gvh:HMPREF9231_0803 or gvg:HMPREF0421_21209 or gvg:HMPREF0421_21258 or gvg:HMPREF0421_21208

14. Gtp:Rna Guanylyltransferase (Dna-Directed) (rxn05846_c), EC 2.7.7.48, 2.7.7.6
   PPi => GTP  (cytosol)
   Genes: gvh:HMPREF9231_0803 or gvg:HMPREF0421_21209 or gvg:HMPREF0421_21258 or gvg:HMPREF0421_21208

15. 3.6.4.9-RXN (rxn38233_c), EC 3.6.1.15, 3.6.1.3, 3.6.1.5
   H2O + ATP => ADP + Phosphate + H+  (cytosol)
   Genes: cmq:B840_02390 or son:SO_1689 or cki:Calkr_2296

16. APS:ATP adenylyltransferase (rxn35431_c), EC 2.7.7.53
   APS + ATP => Sulfate + AppppA + H+  (cytosol)
   Genes: satk:SA2016_0839

17. P1,P4-Bis(5'-Adenosyl)-Tetraphosphate Adenylohydrolase (rxn00133_c), EC 3.6.1.17, 3.6.1.61
   H2O + AppppA <=> ATP + AMP + H+  (cytosol)
   Genes: pas:Pars_2202

18. ADP:ATP adenylyltransferase (rxn35428_c), EC 2.7.7.53
   ATP + ADP => Phosphate + H+ + AppppA  (cytosol)
   Genes: satk:SA2016_0839

19. 2'-Deoxyinosine-5'-triphosphate pyrophosphohydrolase (rxn02518_c), EC 3.6.1.-, 3.6.1.19
   dITP + H2O => dIMP + PPi + 2 H+  (cytosol)
   Genes: cst:CLOST_0588 or gvh:HMPREF9231_1158

20. GTP diphosphohydrolase (diphosphate-forming) (rxn33568_c), EC 3.6.1.19, 3.6.1.8
   H2O + GTP => PPi + 2 H+ + GMP  (cytosol)
   Genes: cst:CLOST_0588 or gvh:HMPREF9231_1158

21. Guanylate Kinase (rxn32176_c), EC 2.7.4.8
   ATP + H+ + GMP <=> ADP + GDP  (cytosol)
   Genes: gvg:HMPREF0421_20760

22. 5'-AMP nucleotidase (rxn30908_c), EC 3.1.3.5
   H2O + GMP <=> Phosphate + Guanosine  (cytosol)
   Genes: bih:BIP78_1623

23. Guanosine ribohydrolase (rxn15229_c), EC 3.2.2.1
   Guanosine + H2O <=> Guanine + beta-D-Ribofuranose  (cytosol)
   Genes: gvg:HMPREF0421_21146 or bbv:HMPREF9228_1466 or gvh:HMPREF9231_1032 or gva:HMPREF0424_1044

24. Diphosphate 5-Phospho-Alpha-D-Ribosyltransferase (rxn32386_c), EC 2.4.2.22, 2.4.2.7, 2.4.2.8
   PRPP + Guanine => PPi + H+ + GMP  (cytosol)
   Genes: syf:Synpcc7942_2454 or gvg:HMPREF0421_20441 or mby:MSBRM_2908 or gvg:HMPREF0421_20854 or gvh:HMPREF9231_0433

25. Inosinase (rxn37600_c), EC 3.2.2.1, 3.2.2.2
   Inosine + H2O <=> HYXN + beta-D-Ribofuranose  (cytosol)
   Genes: gvg:HMPREF0421_21146 or bbv:HMPREF9228_1466 or gvh:HMPREF9231_1032 or gva:HMPREF0424_1044

26. Hypoxanthine Phosphoribosyltransferase (rxn32969_c), EC 2.4.2.8
   PRPP + HYXN => PPi + H+ + IMP  (cytosol)
   Genes: gvg:HMPREF0421_20441

27. IMP dehydrogenase (rxn27944_c), EC 1.1.1.205
   H2O + NAD + IMP <=> NADH + H+ + XMP  (cytosol)
   Genes: gvh:HMPREF9231_0768 or gvg:HMPREF0421_20943

28. Gmp Synthetase (rxn27919_c), EC 6.3.4.1, 6.3.5.2
   XMP + ATP + NH3 => GMP + PPi + AMP + 3 H+  (cytosol)
   Genes: gvh:HMPREF9231_0973

29. GMP synthase (rxn38134_c), EC 6.3.5.2
   H2O + ATP + L-Glutamine + XMP => PPi + AMP + L-Glutamate + 3 H+ + GMP  (cytosol)
   Genes: gvh:HMPREF9231_0973

30. Xanthosine 5'-Phosphate Phosphohydrolase (rxn33762_c), EC 3.1.3.5
   H2O + XMP => Phosphate + Xanthosine  (cytosol)
   Genes: bih:BIP78_1623

31. RXN0-363 (rxn32246_c), EC 3.2.2.1, 3.2.2.8
   Xanthosine + H2O <=> D-Ribose + XAN  (cytosol)
   Genes: gvg:HMPREF0421_21146 or bbv:HMPREF9228_1466 or gvh:HMPREF9231_1032 or gva:HMPREF0424_1044

32. Xmp:Pyrophosphate Phosphoribosyltransferase (rxn33365_c), EC 2.4.2.22, 2.4.2.8
   PRPP + XAN => PPi + H+ + XMP  (cytosol)
   Genes: gvg:HMPREF0421_20441 or gvh:HMPREF9231_0433

33. ADENYLOSUCCINATE-SYNTHASE-RXN (rxn27686_c), EC 6.3.4.4
   GTP + L-Aspartate + IMP => Phosphate + GDP + 2 H+ + Adenylosuccinate  (cytosol)
   Genes: gvh:HMPREF9231_1337

34. 6-N-(1,2-dicarboxyethyl)AMP AMP-lyase (rxn27708_c), EC 4.3.2.2
   Adenylosuccinate <=> AMP + Fumarate  (cytosol)
   Genes: gvh:HMPREF9231_0908

35. 6-N-(1,2-Dicarboxyethyl)Amp Amp-Lyase (rxn35698_c), EC 4.3.2.2
   SAICAR <=> Fumarate + AICAR  (cytosol)
   Genes: gvh:HMPREF9231_0908

36. 10-Formyltetrahydrofolate:5'-phosphoribosyl-5-amino-4- (rxn27692_c), EC 2.1.2.3
   AICAR + 10-Formyltetrahydrofolate <=> FAICAR + Tetrahydrofolate  (cytosol)
   Genes: gvh:HMPREF9231_0718

37. Phosphoribosylglycinamide Formyltransferase (rxn32750_c), EC 2.1.2.2
   10-Formyltetrahydrofolate + GAR <=> H+ + Tetrahydrofolate + N-Formyl-GAR  (cytosol)
   Genes: gvg:HMPREF0421_20872

38. Phosphoribosylformylglycinamidine Synthase (rxn32174_c), EC 6.3.5.3
   N-Formyl-GAR + H2O + ATP + L-Glutamine => ADP + Phosphate + L-Glutamate + H+ + 5'-Phosphoribosylformylglycinamidine  (cytosol)
   Genes: gvh:HMPREF9231_0694

39. Phosphoribosylformylglycinamidine Cyclo-Ligase (rxn32851_c), EC 6.3.3.1
   5'-Phosphoribosylformylglycinamidine + ATP <=> AIR + ADP + Phosphate + H+  (cytosol)
   Genes: gva:HMPREF0424_1033 or clt:CM240_2724 or erm:EYR00_11420

40. 5-Amino-1-(5-Phospho-D-Ribosyl)Imidazole:Carbon-Dioxide Ligase (Adp-Forming) (rxn05114_c), EC 6.3.4.18
   ATP + H2CO3 + AIR => 5-phosphoribosyl-5-carboxyaminoimidazole + ADP + Phosphate + 2 H+  (cytosol)
   Genes: gvg:HMPREF0421_20882

41. IMP 1,2-hydrolase (decyclizing) (rxn30710_c), EC 2.1.2.3, 3.5.4.10
   FAICAR => H2O + IMP  (cytosol)
   Genes: gvh:HMPREF9231_0718

42. 5'-AMP nucleotidase (rxn30907_c), EC 3.1.3.5, 3.1.3.99
   H2O + IMP <=> Phosphate + Inosine  (cytosol)
   Genes: bih:BIP78_1623

43. 5'-Inosinate phosphoribohydrolase (rxn15147_c), EC 3.2.2.12
   H2O + IMP <=> HYXN + alpha-D-Ribose 5-phosphate  (cytosol)

44. Amp Phosphoribohydrolase (rxn15018_c), EC 3.2.2.4
   H2O + AMP <=> alpha-D-Ribose 5-phosphate + Adenine  (cytosol)
   Genes: prag:EKN56_03970

45. N-Ribosyladenine Ribohydrolase (rxn37586_c), EC 3.2.2.1, 3.2.2.7
   Adenosine + H2O <=> Adenine + beta-D-Ribofuranose  (cytosol)
   Genes: gvg:HMPREF0421_21146 or bbv:HMPREF9228_1466 or gvh:HMPREF9231_1032 or gva:HMPREF0424_1044

46. ADENPRIBOSYLTRAN-RXN (rxn38024_c), EC 2.4.2.7, 2.4.2.8
   PRPP + Adenine => PPi + AMP + H+  (cytosol)
   Genes: syf:Synpcc7942_2454 or gvg:HMPREF0421_20441 or mby:MSBRM_2908 or gvg:HMPREF0421_20854

47. Inosine 5'-triphosphate pyrophosphohydrolase (rxn32148_c), EC 3.6.1.-, 3.6.1.19, 3.6.1.8
   ITP + H2O => IMP + PPi + 2 H+  (cytosol)
   Genes: cst:CLOST_0588 or gvh:HMPREF9231_1158

48. Phosphoribosylaminoimidazole-Succinocarboxamide Synthetase (rxn37546_c), EC 6.3.2.6
   5'-Phosphoribosyl-4-carboxy-5-aminoimidazole + ATP + L-Aspartate => SAICAR + ADP + Phosphate + 2 H+  (cytosol)
   Genes: gvh:HMPREF9231_0695

49. Adenylate Cyclase, Nucleus (rxn35429_c), EC 4.6.1.1
   ATP => cAMP + PPi + H+  (cytosol)
   Genes: ter:Tery_3412 or lfs:HFV01_24045 or aba:Acid345_2395 or arp:NIES39_A07050

50. Guanylate Cyclase, Nucleus (rxn35443_c), EC 4.6.1.1, 4.6.1.2
   GTP => cGMP + PPi + H+  (cytosol)
   Genes: ter:Tery_3412 or lfs:HFV01_24045 or aba:Acid345_2395 or arp:NIES39_A07050

51. Adenylokinase (rxn27685_c), EC 2.7.4.3
   ATP + AMP + H+ <=> 2 ADP  (cytosol)
   Genes: gvg:HMPREF0421_21262

52. Gtp Diphosphokinase (rxn33193_c), EC 2.7.6.5
   ATP + GTP <=> Guanosine 5'-triphosphate,3'-diphosphate + AMP + 2 H+  (cytosol)
   Genes: gvh:HMPREF9231_0928

53. Guanosine-5'-Triphosphate,3'-Diphosphate Pyrophosphatase (rxn33412_c), EC 3.6.1.11, 3.6.1.40
   H2O + Guanosine 5'-triphosphate,3'-diphosphate => Phosphate + H+ + Guanosine 3',5'-bis(diphosphate)  (cytosol)
   Genes: gvg:HMPREF0421_20721

54. Guanosine-3',5'-bis(diphosphate) 3'-pyrophosphohydrolase (rxn33062_c), EC 3.1.7.2
   Guanosine 3',5'-bis(diphosphate) + H2O => PPi + GDP  (cytosol)
   Genes: gvh:HMPREF9231_0928

55. Glutamine Ribosylpyrophosphate 5-Phosphate Amidotransferase (rxn28100_c), EC 2.4.2.14
   H2O + L-Glutamine + PRPP => PPi + L-Glutamate + H+ + 5-Phosphoribosylamine  (cytosol)
   Genes: gvg:HMPREF0421_20875

56. Phosphoribosylglycinamide Synthetase (rxn27916_c), EC 6.3.4.13
   5-Phosphoribosylamine + ATP + Glycine => GAR + ADP + Phosphate + H+  (cytosol)
   Genes: gvg:HMPREF0421_20877

57. P1,P4-Bis(5'-nucleosyl)-tetraphosphate nucleotidohydrolase (rxn02020_c), EC 3.6.1.17
   XppppX + H2O => H+ + XMP + XTP  (cytosol)
   Genes: pas:Pars_2202

58. XTP pyrophosphohydrolase (rxn01962_c), EC 3.6.1.-, 3.6.1.19, 3.6.1.66
   XTP + H2O => PPi + 2 H+ + XMP  (cytosol)
   Genes: cst:CLOST_0588 or gvh:HMPREF9231_1158

59. Bis(5'-Nucleosyl)-Tetraphosphatase (Asymmetrical) (rxn32324_c), EC 3.6.1.17
   GppppG + H2O => GTP + H+ + GMP  (cytosol)
   Genes: pas:Pars_2202

60. Sulfate Adenylyltransferase (rxn33490_c), EC 2.7.7.4
   PPi + APS => ATP + Sulfate  (cytosol)
   Genes: gak:X907_0578 or abq:ABAZ39_06030 or chn:A605_12790

61. Adenylylsulfate Kinase (rxn27688_c), EC 2.7.1.25
   ATP + APS <=> 3-phosphoadenylylsulfate + ADP + H+  (cytosol)
   Genes: gak:X907_0578 or abq:ABAZ39_06030

62. 1-(5'-Phosphoribosyl)-5-Amino-4-Imidazolecarboxamide:Pyrophosphate Phosphoribosyltransferase (rxn03039_c), EC 2.4.2.7
   5-Amino-4-imidazolecarboxyamide + PRPP => AICAR + PPi + H+  (cytosol)
   Genes: syf:Synpcc7942_2454 or mby:MSBRM_2908 or gvg:HMPREF0421_20854

63. 5'-Nucleotidase (rxn31973_c), EC 3.1.3.5
   H2O + AMP => Phosphate + Adenosine  (cytosol)
   Genes: bih:BIP78_1623

64. 2'-Deoxyadenosine 5'-monophosphate phosphohydrolase (rxn33474_c), EC 3.1.3.5
   H2O + dAMP => Deoxyadenosine + Phosphate  (cytosol)
   Genes: bih:BIP78_1623

65. 5-carboxyamino-1-(5-phospho-D-ribosyl)imidazole carboxymutase (rxn05115_c), EC 5.4.99.18
   5'-Phosphoribosyl-4-carboxy-5-aminoimidazole => H+ + 5-phosphoribosyl-5-carboxyaminoimidazole  (cytosol)
   Genes: gvg:HMPREF0421_20883

Genes: gvh:HMPREF9231_0826, gvh:HMPREF9231_0002, gvh:HMPREF9231_0991, lsj:LSJ_0813c, sti:Sthe_0940, stek:AXG53_12625, gvg:HMPREF0421_21184, sphd:HY78_02190, gvg:HMPREF0421_20044, hho:HydHO_0530, gvg:HMPREF0421_20519, gvh:HMPREF9231_0803, gvg:HMPREF0421_21209, gvg:HMPREF0421_21258, gvg:HMPREF0421_21208, gvg:HMPREF0421_21146, bbv:HMPREF9228_1466, gvh:HMPREF9231_1032, gva:HMPREF0424_1044, cmq:B840_02390, son:SO_1689, cki:Calkr_2296, gva:HMPREF0424_1033, clt:CM240_2724, erm:EYR00_11420, gvg:HMPREF0421_20910, satk:SA2016_0839, gvh:HMPREF9231_0973, cst:CLOST_0588, gvh:HMPREF9231_1158, gvg:HMPREF0421_20877, gvh:HMPREF9231_0718, gvh:HMPREF9231_0695, gvg:HMPREF0421_21332, gvg:HMPREF0421_21333, mev:Metev_0772, jpo:G7058_09485, ter:Tery_3412, lfs:HFV01_24045, aba:Acid345_2395, arp:NIES39_A07050, gvg:HMPREF0421_21262, prag:EKN56_03970, gvh:HMPREF9231_0694, gvh:HMPREF9231_0768, gvg:HMPREF0421_20943, gvg:HMPREF0421_20872, gvh:HMPREF9231_0928, gvg:HMPREF0421_20875, pas:Pars_2202, gvh:HMPREF9231_0908, gak:X907_0578, abq:ABAZ39_06030, chn:A605_12790, gvh:HMPREF9231_1337, gvg:HMPREF0421_20721, gvg:HMPREF0421_20882, syf:Synpcc7942_2454, gvg:HMPREF0421_20441, mby:MSBRM_2908, gvg:HMPREF0421_20854, gvh:HMPREF9231_0433, gvg:HMPREF0421_20760, gvg:HMPREF0421_20976, bih:BIP78_1623, gvg:HMPREF0421_20883